AGORA2 Streptococcus mutans TCI 125: Lipopolysaccharide biosynthesis
Organism: Streptococcus mutans TCI 125
4 reactions and 6 genes.

reaction | equation | compartment | EC | gene rule | PMID
glucosyltransferase III (LPS core synthesis) | glucosyl-galactosyl-glucosyl-inner core oligosaccharide lipid A + UDPglucose => glucosyl-glucosyl-galactosyl-glucosyl-inner core oligosaccharide lipid A + H+ + UDP | cytosol | 2.4.1.- | K75_RS0104595 | -
Glucosyltransferase IV, reversible | phosphate + Sucrose <=> D-Fructose + D-Glucose 1-phosphate | cytosol | 2.4.1.- | K75_RS0103910 or WP_019317669.1 | -
3-deoxy-manno-octulosonate cytidylyltransferase | CTP + 3-Deoxy-D-manno-2-octulosonate => CMP-3-deoxy-D-manno-octulosonate + Diphosphate | cytosol | 2.7.7.38 | K75_RS0107830 or I6L88_RS00795 | -
dTDP-4-dehydrorhamnose reductase, reversible | dTDP-4-dehydro-6-deoxy-L-mannose(2-) + H+ + NADPH <=> dTDP-L-rhamnose + NADP+ | cytosol | 1.1.1.133 | K75_RS0103635 or K75_RS0103635 | -